Ubiquinone and other terpenoid-quinone biosynthesis in Bacillus atrophaeus ATCC 49822 2
Subsystem of AGORA2 Bacillus atrophaeus ATCC 49822 2, a genome-scale metabolic model of Bacillus atrophaeus ATCC 49822 2, version 2.01. It holds 19 reactions and 13 genes.

1. S-adenosylmethione:2-demthylmenaquinole methyltransferase (menaquinone 8), EC 2.1.1.163
   2-Demethylmenaquinol 8 + S-Adenosyl-L-methionine -> S-Adenosyl-L-homocysteine + H+ + Menaquinol 8  (cytosol)

2. S-adenosylmethione:2-demthylmenaquinone methyltransferase (menaquinone 8)
   2-Demethylmenaquinone 8 + S-Adenosyl-L-methionine <-> S-Adenosyl-L-homocysteine + H+ + Menaquinone 8  (cytosol)
   Genes: 743711.3.1209.peg

3. Chorismate pyruvate lyase, EC 4.1.3.40
   chorismate -> 4-hydroxybenzoate + Pyruvate  (cytosol)

4. Hydroxybenzoate octaprenyltransferase, EC 2.5.1.39
   4-hydroxybenzoate + all-trans-Octaprenyl diphosphate -> 3-Octaprenyl-4-hydroxybenzoate + Diphosphate  (cytosol)

5. Octaprenyl-hydroxybenzoate decarboxylase, EC 4.1.1.-
   3-Octaprenyl-4-hydroxybenzoate + H+ -> 2-Octaprenylphenol + CO2  (cytosol)
   Genes: BATR8222_RS16015

6. 2-Octaprenylphenol hydroxylase (anaerobic)
   2-Octaprenylphenol + 2 ATP + 3 H2O + NAD+ -> 2-Octaprenyl-6-hydroxyphenol + 2 ADP + 3 H+ + NADH + 2 phosphate  (cytosol)

7. 2-octaprenyl-6-hydroxyphenol methylase, EC 2.1.1.222, 2.1.1.64
   2-Octaprenyl-6-hydroxyphenol + S-Adenosyl-L-methionine -> 2-Octaprenyl-6-methoxyphenol + S-Adenosyl-L-homocysteine + H+  (cytosol)

8. 2-octaprenyl-6-methoxyphenol hydroxylase (anaerobic), EC 1.14.13.-
   2-Octaprenyl-6-methoxyphenol + 2 ATP + 3 H2O + NAD+ -> 2-Octaprenyl-6-methoxy-1,4-benzoquinol + 2 ADP + 3 H+ + NADH + 2 phosphate  (cytosol)

9. 2-Octaprenyl-6-methoxy-benzoquinol methylase, EC 2.1.1.201
   2-Octaprenyl-6-methoxy-1,4-benzoquinol + S-Adenosyl-L-methionine -> 2-Octaprenyl-3-methyl-6-methoxy- 1,4-benzoquinol + S-Adenosyl-L-homocysteine + H+  (cytosol)

10. 2-Octaprenyl-3-methyl-6-methoxy-1,4-benzoquinol hydroxylase (anaerobic), EC 1.14.13.-
   2-Octaprenyl-3-methyl-6-methoxy- 1,4-benzoquinol + 2 ATP + 3 H2O + NAD+ -> 2-Octaprenyl-3-methyl-5-hydroxy-6-methoxy-1,4-benzoquinol + 2 ADP + 3 H+ + NADH + 2 phosphate  (cytosol)

11. 3-Dimethylubiquinonol 3-methyltransferase, EC 2.1.1.64
   2-Octaprenyl-3-methyl-5-hydroxy-6-methoxy-1,4-benzoquinol + S-Adenosyl-L-methionine -> S-Adenosyl-L-homocysteine + H+ + Ubiquinol-8  (cytosol)

12. isochorismate synthase, EC 5.4.99.6
   chorismate <-> Isochorismate  (cytosol)
   Genes: 743711.3.2588.peg or 743711.3.4070.peg

13. 2-succinyl-5-enolpyruvyl-6-hydroxy-3-cyclohexene-1-carboxylic-acid synthase, EC 2.2.1.9
   2-Oxoglutarate + H+ + Isochorismate -> 2-Succinyl-5-enolpyruvyl-6-hydroxy-3-cyclohexene-1-carboxylate + CO2  (cytosol)
   Genes: 743711.3.4069.peg

14. 2-succinyl-6-hydroxy-2,4-cyclohexadiene-1-carboxylate synthase, EC 4.2.99.20
   2-Succinyl-5-enolpyruvyl-6-hydroxy-3-cyclohexene-1-carboxylate -> 2-Succinyl-6-hydroxy-2,4-cyclohexadiene-1-carboxylate + Pyruvate  (cytosol)
   Genes: 743711.3.4068.peg

15. O-succinylbenzoate-CoA synthase, EC 4.2.1.-
   2-Succinyl-6-hydroxy-2,4-cyclohexadiene-1-carboxylate -> H2O + o-Succinylbenzoate  (cytosol)
   Genes: 743711.3.4065.peg

16. o-succinylbenzoate-CoA ligase, EC 6.2.1.26
   ATP + CoA + o-Succinylbenzoate -> AMP + Diphosphate + O-Succinylbenzoyl-CoA  (cytosol)
   Genes: 743711.3.4066.peg

17. 1,4-dihydroxy-2-naphthoyl-CoA synthase
   H+ + O-Succinylbenzoyl-CoA -> 1,4-Dihydroxy-2-naphthoyl-CoA + H2O  (cytosol)
   Genes: BATR8222_RS19090 or (WP_003328768.1 or BATR8222_RS00045)

18. naphthoate synthase, EC 4.1.3.36
   O-Succinylbenzoyl-CoA -> CoA + 1,4-Dihydroxy-2-naphthoate  (cytosol)
   Genes: 743711.3.4067.peg

19. 1,4-dihydroxy-2-naphthoate octaprenyltransferase
   1,4-Dihydroxy-2-naphthoate + all-trans-Octaprenyl diphosphate -> 2-Demethylmenaquinone 8 + CO2 + H+ + Diphosphate  (cytosol)
   Genes: 743711.3.2067.peg

Genes: 743711.3.1209.peg, 743711.3.2067.peg, BATR8222_RS19090, WP_003328768.1, BATR8222_RS00045, 743711.3.2588.peg, 743711.3.4070.peg, 743711.3.4067.peg, BATR8222_RS16015, 743711.3.4069.peg, 743711.3.4068.peg, 743711.3.4066.peg, 743711.3.4065.peg